iNdis (maureencarey/paradigm): Peptide metabolism
Organism: an organism or community that the file does not name
8 reactions.
The model file names no subsystems; reactions are grouped by the subsystem or pathway that their identifiers have in BiGG, VMH, KEGG or MetaCyc, so a group may be only a fragment of its pathway.

- 2 H2O + Phenylalanyl-Threonyl-Lysine => L-Lysine + L-Phenylalanine + L-Threonine in the cytoplasm. Metabolism (Formation/Degradation) of PheThrLys, no gene assigned.
- 2 H2O + Threonyl-Tyrosyl-Methionine => L-Methionine + L-Threonine + L-Tyrosine in the cytoplasm. Metabolism (Formation/Degradation) of ThrtyrMet, no gene assigned.
- 2 H2O + Phenylalanyl-Lysyl-Proline => L-Lysine + L-Phenylalanine + L-Proline in the cytoplasm. Metabolism (Formation/Degradation) of PheLysPro, no gene assigned.
- 2 H2O + Histidyl-Tryptophanyl-Histidine => 2 L-Histidine + L-Tryptophan in the cytoplasm. Metabolism (Formation/Degradation) of HisTrpHis, no gene assigned.
- 2 H2O + Lysyl-Lysyl-Lysine => 3 L-Lysine in the cytoplasm. Metabolism (Formation/Degradation) of LysLysLys, no gene assigned.
- 2 H2O + Histidyl-Prolyl-Lysine => L-Histidine + L-Lysine + L-Proline in the cytoplasm. Metabolism (Formation/Degradation) of HisProLys, no gene assigned.
- 2 H2O + Tyrosyl-Phenylalanyl-Tyrosine => L-Phenylalanine + 2 L-Tyrosine in the cytoplasm. Metabolism (Formation/Degradation) of TyrPhetyr, no gene assigned.
- 2 H2O + Methionyl-Histidyl-Lysine => L-Histidine + L-Lysine + L-Methionine in the cytoplasm. Metabolism (Formation/Degradation) of MetHisLys, no gene assigned.